KBase model GCF_000266945.1: Lipopolysaccharide Biosynthesis / Recycling
Organism: Desulfomonile tiedjei DSM 6799
10 reactions.
The model file names no subsystems; reactions are grouped by the subsystem or pathway that their identifiers have in BiGG, VMH, KEGG or MetaCyc, so a group may be only a fragment of its pathway.

- ATP + heptosyl-heptosyl-kdo2-lipidA => ADP + 4 H+ + phospho-heptosyl-heptosyl-kdo2-lipidA in the cytosol. LPS heptose kinase I (LPS core synthesis), no gene assigned.
- ADP-L-glycero-D-manno-heptose + phospho-heptosyl-heptosyl-kdo2-lipidA => ADP + heptosyl-phospho-heptosyl-heptosyl-kdo2-lipidA in the cytosol. heptosyltransferase III (LPS core synthesis), no gene assigned.
- ATP + heptosyl-phospho-heptosyl-heptosyl-kdo2-lipidA => ADP + H+ + phospho-heptosyl-phospho-heptosyl-heptosyl-kdo2-lipidA in the cytosol. LPS heptose kinase II (LPS core synthesis), no gene assigned.
- CMP-KDO + phospho-heptosyl-phospho-heptosyl-heptosyl-kdo2-lipidA => CMP + H+ + kdo-phospho-heptosyl-phospho-heptosyl-heptosyl-kdo2-lipidA in the cytosol. 3-deoxy-D-manno-octulosonic acid transferase III (LPS core biosynthesis), no gene assigned.
- 4 H+ + dTDP-rhamnose + kdo-phospho-heptosyl-phospho-heptosyl-heptosyl-kdo2-lipidA => dTDP + inner core oligosaccharide lipid A in the cytosol. rhamnosyltransferase I (LPS core biosynthesis), no gene assigned.
- UDP-glucose + inner core oligosaccharide lipid A => UDP + 4 H+ + glucosyl-inner core oligosaccharide lipid A in the cytosol. glucosyltransferase I (LPS core synthesis), no gene assigned.
- UDP-glucose + glucosyl-inner core oligosaccharide lipid A => UDP + galactosyl-glucosyl-inner core oligosaccharide lipid A in the cytosol. galactosyltransferase I (LPS core synthesis), no gene assigned.
- UDP-glucose + galactosyl-glucosyl-inner core oligosaccharide lipid A => UDP + glucosyl-galactosyl-glucosyl-inner core oligosaccharide lipid A in the cytosol. glucosyltransferase II (LPS core synthesis), no gene assigned.
- UDP-glucose + glucosyl-galactosyl-glucosyl-inner core oligosaccharide lipid A => UDP + glucosyl-glucosyl-galactosyl-glucosyl-inner core oligosaccharide lipid A in the cytosol. glucosyltransferase III (LPS core synthesis), no gene assigned.
- ADP-L-glycero-D-manno-heptose + glucosyl-glucosyl-galactosyl-glucosyl-inner core oligosaccharide lipid A => ADP + core oligosaccharide lipid A in the cytosol. heptosyltransferase IV (LPS core synthesis), no gene assigned.